Pathway: Polyketide sugar unit biosynthesis - Paenibacillus sp. YPG26
KEGG pathway payg00523
Organism: Paenibacillus sp. YPG26 (Prokaryotes > Bacteria > Bacilli > Paenibacillus)
The steps and any description are KEGG's general ones. This genome's genes are matched to them by orthology.
Only part of this genome's gene assignments is listed here.
Class: Metabolism > Metabolism of terpenoids and polyketides

Reactions
- dTDP-glucose => dTDP-4-oxo-6-deoxy-D-glucose. dTDP-glucose <=> dTDP-4-oxo-6-deoxy-D-glucose + H2O (R06513, EC 4.2.1.46). Catalysed by dTDP-glucose 4,6-dehydratase: rfbB (LDO05_14460).

Modules complete in this genome
- dTDP-L-Rha biosynthesis, Glc-1P => dTDP-L-Rha (M00793)
